Weissella_confusa_MAG_01_testmultiplegenomes (TheMEMOLab/SalmonMicrobialGenomeAtlas_SMGA): Heme synthesis
Organism: Weissella confusa
3 reactions.

1. Porphobilinogen Synthase, EC 4.2.1.24
   2 5-Amino-4-oxopentanoate => 2 Water + proton + Porphobilinogen  (cytosol)

2. Hydroxymethylbilane Synthase, EC 2.5.1.61, 4.3.1.8
   Water + 4 Porphobilinogen => Hydroxymethylbilane + 4 Ammonium  (cytosol)

3. Uroporphyrinogen-Iii Synthase, EC 4.2.1.75
   Hydroxymethylbilane => Water + Uroporphyrinogen III  (cytosol)